One subsystem of ecModel (SysBioChalmers/EnzymeConstrained_humanModels), a genome-scale metabolic model of Homo sapiens: 114 reactions and 26 genes.

- chylomicron → pmet_HMR_0001 in the extracellular. (arm), encoded by MGLL or ABHD12 or SDC1 or HSPG2 or ABHD6 or GPIHBP1.
- pmet_HMR_0001 + 0.00024582 prot_Q99685 → chylomicron remnant + 77243 TAG-chylomicron pool in the extracellular. (No1), encoded by MGLL.
- pmet_HMR_0001 + 0.00024582 prot_Q8N2K0 → chylomicron remnant + 77243 TAG-chylomicron pool in the extracellular. (No2), encoded by ABHD12.
- pmet_HMR_0001 + 0.00024582 prot_P18827 → chylomicron remnant + 77243 TAG-chylomicron pool in the extracellular. (No3), encoded by SDC1.
- pmet_HMR_0001 + 0.00024582 prot_P98160 → chylomicron remnant + 77243 TAG-chylomicron pool in the extracellular. (No4), encoded by HSPG2.
- pmet_HMR_0001 + 0.00024582 prot_Q9BV23 → chylomicron remnant + 77243 TAG-chylomicron pool in the extracellular. (No5), encoded by ABHD6.
- pmet_HMR_0001 + 0.00024582 prot_Q8IV16 → chylomicron remnant + 77243 TAG-chylomicron pool in the extracellular. (No6), encoded by GPIHBP1.
- 1,2-diacylglycerol-chylomicron pool + H2O → pmet_HMR_0003 in the extracellular. (arm), encoded by PNPLA4 or LIPE or LIPG or DAGLA or DAGLB or PNPLA2 or PNLIPRP2.
- pmet_HMR_0003 + 3.1095e-08 prot_P41247 → 1-acylglycerol-chylomicron pool + fatty acid-chylomicron pool in the extracellular. (No1), encoded by PNPLA4.
- pmet_HMR_0003 + 3.4722e-07 prot_Q05469 → 1-acylglycerol-chylomicron pool + fatty acid-chylomicron pool in the extracellular. (No2), encoded by LIPE.
- pmet_HMR_0003 + 3.1095e-08 prot_Q9Y5X9 → 1-acylglycerol-chylomicron pool + fatty acid-chylomicron pool in the extracellular. (No3), encoded by LIPG.
- pmet_HMR_0003 + 4.2735e-08 prot_Q9Y4D2 → 1-acylglycerol-chylomicron pool + fatty acid-chylomicron pool in the extracellular. (No4), encoded by DAGLA.
- pmet_HMR_0003 + 4.2735e-08 prot_Q8NCG7 → 1-acylglycerol-chylomicron pool + fatty acid-chylomicron pool in the extracellular. (No5), encoded by DAGLB.
- pmet_HMR_0003 + 3.1095e-08 prot_Q96AD5 → 1-acylglycerol-chylomicron pool + fatty acid-chylomicron pool in the extracellular. (No6), encoded by PNPLA2.
- pmet_HMR_0003 + 3.1095e-08 prot_P54317 → 1-acylglycerol-chylomicron pool + fatty acid-chylomicron pool in the extracellular. (No7), encoded by PNLIPRP2.
- 1-acylglycerol-chylomicron pool + H2O → pmet_HMR_0005 in the cytosol. (arm), encoded by MGLL or ABHD12 or ABHD6.
- 0.00024582 prot_Q99685 [extracellular] + pmet_HMR_0005 [cytosol] → fatty acid-LD-TG1 pool [cytosol] + glycerol [cytosol]. (No1), encoded by MGLL.
- 0.00024582 prot_Q8N2K0 [extracellular] + pmet_HMR_0005 [cytosol] → fatty acid-LD-TG1 pool [cytosol] + glycerol [cytosol]. (No2), encoded by ABHD12.
- 0.00024582 prot_Q9BV23 [extracellular] + pmet_HMR_0005 [cytosol] → fatty acid-LD-TG1 pool [cytosol] + glycerol [cytosol]. (No3), encoded by ABHD6.
- FAD [mitochondria] + sn-glycerol-3-phosphate [mitochondria] + 8.3417e-06 prot_P43304 [extracellular] → DHAP [mitochondria] + FADH2 [mitochondria]. (No1), encoded by GPD2.
- 1,2-diacylglycerol-LD-PI pool + H2O → pmet_HMR_0668 in the cytosol. (arm), encoded by PNPLA4 or LIPE or LIPG or DAGLA or DAGLB or PNPLA2 or PNLIPRP2.
- 3.1095e-08 prot_P41247 [extracellular] + pmet_HMR_0668 [cytosol] → 1-acylglycerol-LD-PI pool [cytosol] + fatty acid-LD-PI pool [cytosol]. (No1), encoded by PNPLA4.
- 1-acylglycerol-LD-PI pool + H2O → pmet_HMR_0683 in the cytosol. (arm), encoded by MGLL or ABHD12 or ABHD6.
- 0.00024582 prot_Q99685 [extracellular] + pmet_HMR_0683 [cytosol] → fatty acid-LD-PI pool [cytosol] + glycerol [cytosol]. (No1), encoded by MGLL.
- 0.00024582 prot_Q8N2K0 [extracellular] + pmet_HMR_0683 [cytosol] → fatty acid-LD-PI pool [cytosol] + glycerol [cytosol]. (No2), encoded by ABHD12.
- 0.00024582 prot_Q9BV23 [extracellular] + pmet_HMR_0683 [cytosol] → fatty acid-LD-PI pool [cytosol] + glycerol [cytosol]. (No3), encoded by ABHD6.
- 3.4722e-07 prot_Q05469 [extracellular] + pmet_HMR_0668 [cytosol] → 1-acylglycerol-LD-PI pool [cytosol] + fatty acid-LD-PI pool [cytosol]. (No2), encoded by LIPE.
- 3.1095e-08 prot_Q9Y5X9 [extracellular] + pmet_HMR_0668 [cytosol] → 1-acylglycerol-LD-PI pool [cytosol] + fatty acid-LD-PI pool [cytosol]. (No3), encoded by LIPG.
- 4.2735e-08 prot_Q9Y4D2 [extracellular] + pmet_HMR_0668 [cytosol] → 1-acylglycerol-LD-PI pool [cytosol] + fatty acid-LD-PI pool [cytosol]. (No4), encoded by DAGLA.
- 4.2735e-08 prot_Q8NCG7 [extracellular] + pmet_HMR_0668 [cytosol] → 1-acylglycerol-LD-PI pool [cytosol] + fatty acid-LD-PI pool [cytosol]. (No5), encoded by DAGLB.
- 3.1095e-08 prot_Q96AD5 [extracellular] + pmet_HMR_0668 [cytosol] → 1-acylglycerol-LD-PI pool [cytosol] + fatty acid-LD-PI pool [cytosol]. (No6), encoded by PNPLA2.
- 3.1095e-08 prot_P54317 [extracellular] + pmet_HMR_0668 [cytosol] → 1-acylglycerol-LD-PI pool [cytosol] + fatty acid-LD-PI pool [cytosol]. (No7), encoded by PNLIPRP2.
- 1,2-diacylglycerol-LD-PC pool + H2O → pmet_HMR_0669 in the cytosol. (arm), encoded by PNPLA4 or LIPE or LIPG or DAGLA or DAGLB or PNPLA2 or PNLIPRP2.
- 3.1095e-08 prot_P41247 [extracellular] + pmet_HMR_0669 [cytosol] → 1-acylglycerol-LD-PC pool [cytosol] + fatty acid-LD-PC pool [cytosol]. (No1), encoded by PNPLA4.
- 1-acylglycerol-LD-PC pool + H2O → pmet_HMR_0680 in the cytosol. (arm), encoded by MGLL or ABHD12 or ABHD6.
- 0.00024582 prot_Q99685 [extracellular] + pmet_HMR_0680 [cytosol] → fatty acid-LD-PC pool [cytosol] + glycerol [cytosol]. (No1), encoded by MGLL.
- 0.00024582 prot_Q8N2K0 [extracellular] + pmet_HMR_0680 [cytosol] → fatty acid-LD-PC pool [cytosol] + glycerol [cytosol]. (No2), encoded by ABHD12.
- 0.00024582 prot_Q9BV23 [extracellular] + pmet_HMR_0680 [cytosol] → fatty acid-LD-PC pool [cytosol] + glycerol [cytosol]. (No3), encoded by ABHD6.
- 3.4722e-07 prot_Q05469 [extracellular] + pmet_HMR_0669 [cytosol] → 1-acylglycerol-LD-PC pool [cytosol] + fatty acid-LD-PC pool [cytosol]. (No2), encoded by LIPE.
- 3.1095e-08 prot_Q9Y5X9 [extracellular] + pmet_HMR_0669 [cytosol] → 1-acylglycerol-LD-PC pool [cytosol] + fatty acid-LD-PC pool [cytosol]. (No3), encoded by LIPG.
- 4.2735e-08 prot_Q9Y4D2 [extracellular] + pmet_HMR_0669 [cytosol] → 1-acylglycerol-LD-PC pool [cytosol] + fatty acid-LD-PC pool [cytosol]. (No4), encoded by DAGLA.
- 4.2735e-08 prot_Q8NCG7 [extracellular] + pmet_HMR_0669 [cytosol] → 1-acylglycerol-LD-PC pool [cytosol] + fatty acid-LD-PC pool [cytosol]. (No5), encoded by DAGLB.
- 3.1095e-08 prot_Q96AD5 [extracellular] + pmet_HMR_0669 [cytosol] → 1-acylglycerol-LD-PC pool [cytosol] + fatty acid-LD-PC pool [cytosol]. (No6), encoded by PNPLA2.
- 3.1095e-08 prot_P54317 [extracellular] + pmet_HMR_0669 [cytosol] → 1-acylglycerol-LD-PC pool [cytosol] + fatty acid-LD-PC pool [cytosol]. (No7), encoded by PNLIPRP2.
- 1,2-diacylglycerol-LD-PE pool + H2O → pmet_HMR_0670 in the cytosol. (arm), encoded by PNPLA4 or LIPE or LIPG or DAGLA or DAGLB or PNPLA2 or PNLIPRP2.
- 3.1095e-08 prot_P41247 [extracellular] + pmet_HMR_0670 [cytosol] → 1-acylglycerol-LD-PE pool [cytosol] + fatty acid-LD-PE pool [cytosol]. (No1), encoded by PNPLA4.
- 1-acylglycerol-LD-PE pool + H2O → pmet_HMR_0681 in the cytosol. (arm), encoded by MGLL or ABHD12 or ABHD6.
- 0.00024582 prot_Q99685 [extracellular] + pmet_HMR_0681 [cytosol] → fatty acid-LD-PE pool [cytosol] + glycerol [cytosol]. (No1), encoded by MGLL.
- 0.00024582 prot_Q8N2K0 [extracellular] + pmet_HMR_0681 [cytosol] → fatty acid-LD-PE pool [cytosol] + glycerol [cytosol]. (No2), encoded by ABHD12.
- 0.00024582 prot_Q9BV23 [extracellular] + pmet_HMR_0681 [cytosol] → fatty acid-LD-PE pool [cytosol] + glycerol [cytosol]. (No3), encoded by ABHD6.
- 3.4722e-07 prot_Q05469 [extracellular] + pmet_HMR_0670 [cytosol] → 1-acylglycerol-LD-PE pool [cytosol] + fatty acid-LD-PE pool [cytosol]. (No2), encoded by LIPE.
- 3.1095e-08 prot_Q9Y5X9 [extracellular] + pmet_HMR_0670 [cytosol] → 1-acylglycerol-LD-PE pool [cytosol] + fatty acid-LD-PE pool [cytosol]. (No3), encoded by LIPG.
- 4.2735e-08 prot_Q9Y4D2 [extracellular] + pmet_HMR_0670 [cytosol] → 1-acylglycerol-LD-PE pool [cytosol] + fatty acid-LD-PE pool [cytosol]. (No4), encoded by DAGLA.
- 4.2735e-08 prot_Q8NCG7 [extracellular] + pmet_HMR_0670 [cytosol] → 1-acylglycerol-LD-PE pool [cytosol] + fatty acid-LD-PE pool [cytosol]. (No5), encoded by DAGLB.
- 3.1095e-08 prot_Q96AD5 [extracellular] + pmet_HMR_0670 [cytosol] → 1-acylglycerol-LD-PE pool [cytosol] + fatty acid-LD-PE pool [cytosol]. (No6), encoded by PNPLA2.
- 3.1095e-08 prot_P54317 [extracellular] + pmet_HMR_0670 [cytosol] → 1-acylglycerol-LD-PE pool [cytosol] + fatty acid-LD-PE pool [cytosol]. (No7), encoded by PNLIPRP2.
- 1,2-diacylglycerol-LD-PS pool + H2O → pmet_HMR_0671 in the cytosol. (arm), encoded by PNPLA4 or LIPE or LIPG or DAGLA or DAGLB or PNPLA2 or PNLIPRP2.
- 3.1095e-08 prot_P41247 [extracellular] + pmet_HMR_0671 [cytosol] → 1-acylglycerol-LD-PS pool [cytosol] + fatty acid-LD-PS pool [cytosol]. (No1), encoded by PNPLA4.
- 1-acylglycerol-LD-PS pool + H2O → pmet_HMR_0682 in the cytosol. (arm), encoded by MGLL or ABHD12 or ABHD6.
- 0.00024582 prot_Q99685 [extracellular] + pmet_HMR_0682 [cytosol] → fatty acid-LD-PS pool [cytosol] + glycerol [cytosol]. (No1), encoded by MGLL.
- 0.00024582 prot_Q8N2K0 [extracellular] + pmet_HMR_0682 [cytosol] → fatty acid-LD-PS pool [cytosol] + glycerol [cytosol]. (No2), encoded by ABHD12.
- 0.00024582 prot_Q9BV23 [extracellular] + pmet_HMR_0682 [cytosol] → fatty acid-LD-PS pool [cytosol] + glycerol [cytosol]. (No3), encoded by ABHD6.
- 3.4722e-07 prot_Q05469 [extracellular] + pmet_HMR_0671 [cytosol] → 1-acylglycerol-LD-PS pool [cytosol] + fatty acid-LD-PS pool [cytosol]. (No2), encoded by LIPE.
- 3.1095e-08 prot_Q9Y5X9 [extracellular] + pmet_HMR_0671 [cytosol] → 1-acylglycerol-LD-PS pool [cytosol] + fatty acid-LD-PS pool [cytosol]. (No3), encoded by LIPG.
- 4.2735e-08 prot_Q9Y4D2 [extracellular] + pmet_HMR_0671 [cytosol] → 1-acylglycerol-LD-PS pool [cytosol] + fatty acid-LD-PS pool [cytosol]. (No4), encoded by DAGLA.
- 4.2735e-08 prot_Q8NCG7 [extracellular] + pmet_HMR_0671 [cytosol] → 1-acylglycerol-LD-PS pool [cytosol] + fatty acid-LD-PS pool [cytosol]. (No5), encoded by DAGLB.
- 3.1095e-08 prot_Q96AD5 [extracellular] + pmet_HMR_0671 [cytosol] → 1-acylglycerol-LD-PS pool [cytosol] + fatty acid-LD-PS pool [cytosol]. (No6), encoded by PNPLA2.
- 3.1095e-08 prot_P54317 [extracellular] + pmet_HMR_0671 [cytosol] → 1-acylglycerol-LD-PS pool [cytosol] + fatty acid-LD-PS pool [cytosol]. (No7), encoded by PNLIPRP2.
- 1,2-diacylglycerol-LD-SM pool + H2O → pmet_HMR_0672 in the cytosol. (arm), encoded by PNPLA4 or LIPE or LIPG or DAGLA or DAGLB or PNPLA2 or PNLIPRP2.
- 3.1095e-08 prot_P41247 [extracellular] + pmet_HMR_0672 [cytosol] → 1-acylglycerol-LD-SM pool [cytosol] + fatty acid-LD-SM pool [cytosol]. (No1), encoded by PNPLA4.
- 1-acylglycerol-LD-SM pool + H2O → pmet_HMR_0684 in the cytosol. (arm), encoded by MGLL or ABHD12 or ABHD6.
- 0.00024582 prot_Q99685 [extracellular] + pmet_HMR_0684 [cytosol] → fatty acid-LD-SM pool [cytosol] + glycerol [cytosol]. (No1), encoded by MGLL.
- 0.00024582 prot_Q8N2K0 [extracellular] + pmet_HMR_0684 [cytosol] → fatty acid-LD-SM pool [cytosol] + glycerol [cytosol]. (No2), encoded by ABHD12.
- 0.00024582 prot_Q9BV23 [extracellular] + pmet_HMR_0684 [cytosol] → fatty acid-LD-SM pool [cytosol] + glycerol [cytosol]. (No3), encoded by ABHD6.
- 3.4722e-07 prot_Q05469 [extracellular] + pmet_HMR_0672 [cytosol] → 1-acylglycerol-LD-SM pool [cytosol] + fatty acid-LD-SM pool [cytosol]. (No2), encoded by LIPE.
- 3.1095e-08 prot_Q9Y5X9 [extracellular] + pmet_HMR_0672 [cytosol] → 1-acylglycerol-LD-SM pool [cytosol] + fatty acid-LD-SM pool [cytosol]. (No3), encoded by LIPG.
- 4.2735e-08 prot_Q9Y4D2 [extracellular] + pmet_HMR_0672 [cytosol] → 1-acylglycerol-LD-SM pool [cytosol] + fatty acid-LD-SM pool [cytosol]. (No4), encoded by DAGLA.
- 4.2735e-08 prot_Q8NCG7 [extracellular] + pmet_HMR_0672 [cytosol] → 1-acylglycerol-LD-SM pool [cytosol] + fatty acid-LD-SM pool [cytosol]. (No5), encoded by DAGLB.
- 3.1095e-08 prot_Q96AD5 [extracellular] + pmet_HMR_0672 [cytosol] → 1-acylglycerol-LD-SM pool [cytosol] + fatty acid-LD-SM pool [cytosol]. (No6), encoded by PNPLA2.
- 3.1095e-08 prot_P54317 [extracellular] + pmet_HMR_0672 [cytosol] → 1-acylglycerol-LD-SM pool [cytosol] + fatty acid-LD-SM pool [cytosol]. (No7), encoded by PNLIPRP2.
- acyl-CoA-LD-TG2 pool [cytosol] + DHAP [cytosol] + 0.08813 prot_O15228 [extracellular] → acylglycerone-phosphate [cytosol] + CoA [cytosol]. (No1), encoded by GNPAT.
- 1,2-diacylglycerol-LD-TAG pool + ATP → pmet_HMR_0604 in the cytosol. (arm), encoded by DGKG or DGKA or DGKD or DGKH or DGKQ or DGKZ or DGKE or DGKI or DGKK.
- pmet_HMR_0604 [cytosol] + 1.2077e-05 prot_P49619 [extracellular] → ADP [cytosol] + H+ [cytosol] + phosphatidate-LD-TAG pool [cytosol]. (No1), encoded by DGKG.
- pmet_HMR_0604 [cytosol] + 1.2077e-05 prot_P23743 [extracellular] → ADP [cytosol] + H+ [cytosol] + phosphatidate-LD-TAG pool [cytosol]. (No2), encoded by DGKA.
- pmet_HMR_0604 [cytosol] + 1.2077e-05 prot_Q16760 [extracellular] → ADP [cytosol] + H+ [cytosol] + phosphatidate-LD-TAG pool [cytosol]. (No3), encoded by DGKD.
- pmet_HMR_0604 [cytosol] + 1.2077e-05 prot_Q86XP1 [extracellular] → ADP [cytosol] + H+ [cytosol] + phosphatidate-LD-TAG pool [cytosol]. (No4), encoded by DGKH.
- pmet_HMR_0604 [cytosol] + 1.2077e-05 prot_P52824 [extracellular] → ADP [cytosol] + H+ [cytosol] + phosphatidate-LD-TAG pool [cytosol]. (No5), encoded by DGKQ.
- pmet_HMR_0604 [cytosol] + 1.2077e-05 prot_Q13574 [extracellular] → ADP [cytosol] + H+ [cytosol] + phosphatidate-LD-TAG pool [cytosol]. (No6), encoded by DGKZ.
- pmet_HMR_0604 [cytosol] + 1.2077e-05 prot_P52429 [extracellular] → ADP [cytosol] + H+ [cytosol] + phosphatidate-LD-TAG pool [cytosol]. (No7), encoded by DGKE.
- pmet_HMR_0604 [cytosol] + 1.2077e-05 prot_O75912 [extracellular] → ADP [cytosol] + H+ [cytosol] + phosphatidate-LD-TAG pool [cytosol]. (No8), encoded by DGKI.
- pmet_HMR_0604 [cytosol] + 1.2077e-05 prot_Q5KSL6 [extracellular] → ADP [cytosol] + H+ [cytosol] + phosphatidate-LD-TAG pool [cytosol]. (No9), encoded by DGKK.
- 1,2-diacylglycerol-LD-TAG pool + acyl-CoA-LD-TG3 pool → pmet_HMR_0605 in the cytosol. (arm), encoded by DGAT2 or DGAT1.
- pmet_HMR_0605 [cytosol] + 0.031746 prot_Q96PD7 [extracellular] → CoA [cytosol] + TAG-LD pool [cytosol]. (No1), encoded by DGAT2.
- H2O + TAG-LD pool → pmet_HMR_0665 in the cytosol. (arm), encoded by PNPLA4 or LIPE or LIPG or DAGLA or DAGLB or PNPLA2 or PNLIPRP2.
- 3.1095e-08 prot_P41247 [extracellular] + pmet_HMR_0665 [cytosol] → 1,2-diacylglycerol-LD-TAG pool [cytosol] + fatty acid-LD-TG3 pool [cytosol]. (No1), encoded by PNPLA4.
- 1,2-diacylglycerol-LD-TAG pool + H2O → pmet_HMR_0667 in the cytosol. (arm), encoded by PNPLA4 or LIPE or LIPG or DAGLA or DAGLB or PNPLA2 or PNLIPRP2.
- 3.1095e-08 prot_P41247 [extracellular] + pmet_HMR_0667 [cytosol] → 1-acylglycerol-LD-TG1 pool [cytosol] + fatty acid-LD-TG2 pool [cytosol]. (No1), encoded by PNPLA4.
- 1-acylglycerol-LD-TG1 pool + H2O → pmet_HMR_0679 in the cytosol. (arm), encoded by MGLL or ABHD12 or ABHD6.
- 0.00024582 prot_Q99685 [extracellular] + pmet_HMR_0679 [cytosol] → fatty acid-LD-TG1 pool [cytosol] + glycerol [cytosol]. (No1), encoded by MGLL.
- 0.00024582 prot_Q8N2K0 [extracellular] + pmet_HMR_0679 [cytosol] → fatty acid-LD-TG1 pool [cytosol] + glycerol [cytosol]. (No2), encoded by ABHD12.
- 0.00024582 prot_Q9BV23 [extracellular] + pmet_HMR_0679 [cytosol] → fatty acid-LD-TG1 pool [cytosol] + glycerol [cytosol]. (No3), encoded by ABHD6.
- 3.4722e-07 prot_Q05469 [extracellular] + pmet_HMR_0667 [cytosol] → 1-acylglycerol-LD-TG1 pool [cytosol] + fatty acid-LD-TG2 pool [cytosol]. (No2), encoded by LIPE.
- 3.1095e-08 prot_Q9Y5X9 [extracellular] + pmet_HMR_0667 [cytosol] → 1-acylglycerol-LD-TG1 pool [cytosol] + fatty acid-LD-TG2 pool [cytosol]. (No3), encoded by LIPG.
- 4.2735e-08 prot_Q9Y4D2 [extracellular] + pmet_HMR_0667 [cytosol] → 1-acylglycerol-LD-TG1 pool [cytosol] + fatty acid-LD-TG2 pool [cytosol]. (No4), encoded by DAGLA.
- 4.2735e-08 prot_Q8NCG7 [extracellular] + pmet_HMR_0667 [cytosol] → 1-acylglycerol-LD-TG1 pool [cytosol] + fatty acid-LD-TG2 pool [cytosol]. (No5), encoded by DAGLB.
- 3.1095e-08 prot_Q96AD5 [extracellular] + pmet_HMR_0667 [cytosol] → 1-acylglycerol-LD-TG1 pool [cytosol] + fatty acid-LD-TG2 pool [cytosol]. (No6), encoded by PNPLA2.
- 3.1095e-08 prot_P54317 [extracellular] + pmet_HMR_0667 [cytosol] → 1-acylglycerol-LD-TG1 pool [cytosol] + fatty acid-LD-TG2 pool [cytosol]. (No7), encoded by PNLIPRP2.
- 3.4722e-07 prot_Q05469 [extracellular] + pmet_HMR_0665 [cytosol] → 1,2-diacylglycerol-LD-TAG pool [cytosol] + fatty acid-LD-TG3 pool [cytosol]. (No2), encoded by LIPE.
- 3.1095e-08 prot_Q9Y5X9 [extracellular] + pmet_HMR_0665 [cytosol] → 1,2-diacylglycerol-LD-TAG pool [cytosol] + fatty acid-LD-TG3 pool [cytosol]. (No3), encoded by LIPG.
- 4.2735e-08 prot_Q9Y4D2 [extracellular] + pmet_HMR_0665 [cytosol] → 1,2-diacylglycerol-LD-TAG pool [cytosol] + fatty acid-LD-TG3 pool [cytosol]. (No4), encoded by DAGLA.
- 4.2735e-08 prot_Q8NCG7 [extracellular] + pmet_HMR_0665 [cytosol] → 1,2-diacylglycerol-LD-TAG pool [cytosol] + fatty acid-LD-TG3 pool [cytosol]. (No5), encoded by DAGLB.
- 3.1095e-08 prot_Q96AD5 [extracellular] + pmet_HMR_0665 [cytosol] → 1,2-diacylglycerol-LD-TAG pool [cytosol] + fatty acid-LD-TG3 pool [cytosol]. (No6), encoded by PNPLA2.
- 3.1095e-08 prot_P54317 [extracellular] + pmet_HMR_0665 [cytosol] → 1,2-diacylglycerol-LD-TAG pool [cytosol] + fatty acid-LD-TG3 pool [cytosol]. (No7), encoded by PNLIPRP2.
- pmet_HMR_0605 [cytosol] + 0.031746 prot_O75907 [extracellular] → CoA [cytosol] + TAG-LD pool [cytosol]. (No2), encoded by DGAT1.

Genes: MGLL, ABHD12, SDC1, HSPG2, ABHD6, GPIHBP1, PNPLA4, LIPE, LIPG, DAGLA, DAGLB, PNPLA2, PNLIPRP2, GPD2, DGKG, DGKA, DGKD, DGKH, DGKQ, DGKZ, DGKE, DGKI, DGKK, DGAT2, DGAT1, GNPAT

Subsystem: Acylglycerides metabolism